One subsystem of Path2Models BMID000000141039, a genome-scale metabolic model of Agrobacterium sp. (strain H13-3): 26 reactions and 45 genes.
The model assigns no subsystems; reactions are grouped by the KEGG pathway of their KEGG reaction, so a group may be only a fragment of its pathway. Arrows are two-way because the pipeline did not curate directions.

reaction | equation | compartment | EC | gene rule | PMID
Succinate-semialdehyde:NADP+ oxidoreductase | 2 H(+) + succinate(2-) + NADPH ⇌ 4-oxobutanoate + H2O + NADP(+) | intracellular | 1.2.1.16, 1.2.1.79 | AGROH133_11459 or AGROH133_11658 or AGROH133_14738 or MetaCyc_GH59_2089_MONOMER or MetaCyc_GH59_2860_MONOMER or MetaCyc_GH59_3631_MONOMER or MetaCyc_GH59_3723_MONOMER or MetaCyc_GH59_4843_MONOMER or MetaCyc_GH59_5141_MONOMER | -
Succinate-semialdehyde:NAD+ oxidoreductase | 2 H(+) + NADH(2-) + succinate(2-) ⇌ 4-oxobutanoate + H2O + NAD(+) | intracellular | 1.2.1.16, 1.2.1.24 | AGROH133_11459 or AGROH133_11658 or AGROH133_14738 | -
3,4-dihydroxyphenylethyleneglycol:NAD+ oxidoreductase | 3,4-dihydroxyphenylethyleneglycol + NAD(+) ⇌ H(+) + NADH(2-) + 3,4-dihydroxymandelaldehyde | intracellular | 1.1.1.1 | AGROH133_04112 or AGROH133_06548 or MetaCyc_GH59_2088_MONOMER or MetaCyc_GH59_3984_MONOMER or MetaCyc_GH59_4005_MONOMER or MetaCyc_GH59_4351_MONOMER or MetaCyc_GH59_572_MONOMER or MetaCyc_GH59_1559_MONOMER or MetaCyc_GH59_1634_MONOMER or MetaCyc_GH59_2098_MONOMER | -
4-[(1R)-2-Amino-1-hydroxyethyl]-1,2-benzenediol:oxygen oxidoreductase(deaminating)(flavin-containing) | H(+) + H2O + dioxygen + noradrenaline ⇌ H(+) + NH4(+) + 3,4-dihydroxymandelaldehyde + hydrogen peroxide | intracellular | 1.4.3.4 | MetaCyc_GH59_2894_MONOMER | -
4-[(1R)-1-Hydroxy-2-(methylamino)ethyl]-1,2-benzenediol:oxygen oxidoreductase(deaminating)(flavin-containing) | H2O + R-adrenaline + dioxygen ⇌ 3,4-dihydroxymandelaldehyde + hydrogen peroxide + methylammonium | intracellular | 1.4.3.4 | MetaCyc_GH59_2894_MONOMER | -
3,4-Dihydroxymandelaldehyde:NAD+ oxidoreductase | H(+) + H(+) + NADH(2-) + 3,4-dihydroxymandelate ⇌ 3,4-dihydroxymandelaldehyde + H2O + NAD(+) | intracellular | 1.2.1.3, 1.2.1.5 | MetaCyc_GH59_3629_MONOMER or MetaCyc_GH59_3979_MONOMER or MetaCyc_GH59_4309_MONOMER or MetaCyc_GH59_4405_MONOMER or MetaCyc_GH59_5314_MONOMER or MetaCyc_GH59_5328_MONOMER or MetaCyc_GH59_2168_MONOMER | -
4-Hydroxyphenylethanol:NAD+ oxidoreductase | H(+) + NADH(2-) + (4-hydroxyphenyl)acetaldehyde ⇌ 2-(4-hydroxyphenyl)ethanol + NAD(+) | intracellular | 1.1.1.1, 1.1.1.90 | MetaCyc_GH59_2088_MONOMER or MetaCyc_GH59_3984_MONOMER or MetaCyc_GH59_4005_MONOMER or MetaCyc_GH59_4351_MONOMER or MetaCyc_GH59_572_MONOMER or MetaCyc_GH59_1559_MONOMER or MetaCyc_GH59_1634_MONOMER or MetaCyc_GH59_2098_MONOMER | -
3-Methoxy-4-hydroxyphenylglycolaldehyde:NAD+ oxidoreductase | 2 H(+) + NADH(2-) + vanillylmandelate ⇌ 3-methoxy-4-hydroxyphenylglycolaldehyde + H2O + NAD(+) | intracellular | 1.2.1.3, 1.2.1.5 | MetaCyc_GH59_3629_MONOMER or MetaCyc_GH59_3979_MONOMER or MetaCyc_GH59_4309_MONOMER or MetaCyc_GH59_4405_MONOMER or MetaCyc_GH59_5314_MONOMER or MetaCyc_GH59_5328_MONOMER or MetaCyc_GH59_2168_MONOMER | -
L-Normetanephrine:oxygen oxidoreductase (deaminating) (copper-containing) | H2O + dioxygen + L-Normetanephrine ⇌ NH4(+) + 3-methoxy-4-hydroxyphenylglycolaldehyde + hydrogen peroxide | intracellular | 1.4.3.4 | MetaCyc_GH59_2894_MONOMER | -
L-Metanephrine:oxygen oxidoreductase (deaminating) (flavin-containing) | H(+) + H2O + dioxygen + Metanephrine ⇌ H(+) + 3-methoxy-4-hydroxyphenylglycolaldehyde + hydrogen peroxide + methylammonium | intracellular | 1.4.3.4 | MetaCyc_GH59_2894_MONOMER | -
L-Tyrosine:oxygen oxidoreductase (deaminating) | H(+) + H2O + dioxygen + L-tyrosine zwitterion ⇌ H(+) + NH4(+) + 3-(4-hydroxyphenyl)pyruvate + hydrogen peroxide | intracellular | 1.4.3.2 | AGROH133_04997 or AGROH133_07677 or AGROH133_08660 or AGROH133_11937 or AGROH133_12512 | -
4-Hydroxyphenylpyruvate:oxygen oxidoreductase (hydroxylating,decarboxylating) | CO(2) + homogentisate ⇌ 3-(4-hydroxyphenyl)pyruvate + dioxygen | intracellular | 1.13.11.27 | AGROH133_13891 or MetaCyc_GH59_4635_MONOMER | -
L-tyrosine:2-oxoglutarate aminotransferase | 2-oxoglutarate + L-tyrosine zwitterion ⇌ 3-(4-hydroxyphenyl)pyruvate + L-glutamate | intracellular | 2.6.1.1, 2.6.1.5, 2.6.1.57, 2.6.1.9 | AGROH133_07677 or AGROH133_12512 or AGROH133_04997 or AGROH133_08660 or AGROH133_11937 | -
L-tyrosine:pyruvate aminotransferase | pyruvate + L-tyrosine zwitterion ⇌ 3-(4-hydroxyphenyl)pyruvate + L-alanine zwitterion | intracellular | 2.6.1.58 | AGROH133_04997 or AGROH133_07677 or AGROH133_08660 or AGROH133_11937 or AGROH133_12512 | -
3,4-Dihydroxyphenylacetate:oxygen 2,3-oxidoreductase (decyclizing) | H(+) + 5-Carboxymethyl-2-hydroxymuconic semialdehyde ⇌ dioxygen + (3,4-dihydroxyphenyl)acetate | intracellular | 1.13.11.15 | - | -
3,4-Dihydroxyphenylacetaldehyde:NAD+ oxidoreductase | 2 H(+) + NADH(2-) + (3,4-dihydroxyphenyl)acetate ⇌ 3,4-dihydroxyphenylacetaldehyde + H2O + NAD(+) | intracellular | 1.2.1.29, 1.2.1.3, 1.2.1.5 | MetaCyc_GH59_3629_MONOMER or MetaCyc_GH59_3979_MONOMER or MetaCyc_GH59_4309_MONOMER or MetaCyc_GH59_4405_MONOMER or MetaCyc_GH59_5314_MONOMER or MetaCyc_GH59_5328_MONOMER or MetaCyc_GH59_2168_MONOMER | -
4-(2-Aminoethyl)-1,2-benzenediol:oxygen oxidoreductase(deaminating)(flavin-containing) | H2O + dopamine + dioxygen ⇌ 3,4-dihydroxyphenylacetaldehyde + NH4(+) + hydrogen peroxide | intracellular | 1.4.3.21, 1.4.3.4, 1.4.3.6, 1.4.9.2 | MetaCyc_GH59_2894_MONOMER | -
5-carboxymethyl-2-hydroxymuconic-semialdehyde:NAD+ oxidoreductase | 2 H(+) + NADH(2-) + (3E)-5-oxopent-3-ene-1,2,5-tricarboxylate ⇌ 5-Carboxymethyl-2-hydroxymuconic semialdehyde + H2O + NAD(+) | intracellular | 1.1.1.312, 1.2.1.45, 1.2.1.60 | MetaCyc_GH59_5141_MONOMER | -
Homogentisate:oxygen 1,2-oxidoreductase (decyclizing) | H(+) + 4-maleylacetoacetate ⇌ homogentisate + dioxygen | intracellular | 1.13.11.5 | - | -
4-hydroxy-2-oxo-heptandioate succinate semialdehyde-lyase (pyruvate-forming) | 4-oxobutanoate + pyruvate ⇌ 4-hydroxy-2-ketopimelate | intracellular | 4.1.2.-, 4.1.2.n4 | AGROH133_05001 or AGROH133_14153 or AGROH133_14269 or MetaCyc_GH59_4789_MONOMER or MetaCyc_GH59_960_MONOMER | -
R04895 | 2-oxohept-3-enedioate + H2O ⇌ 4-hydroxy-2-ketopimelate | intracellular | 4.2.1.- | AGROH133_14154 or MetaCyc_GH59_4790_MONOMER | -
R04131 | H2O + 2-Oxohept-3-enedioate ⇌ 4-hydroxy-2-ketopimelate | intracellular | 4.2.1.- | AGROH133_14154 | -
R03943 | H(+) + S-adenosyl-L-homocysteine + Hordenine ⇌ S-adenosyl-L-methionine + N-methyltyraminium | intracellular | 2.1.1.- | AGROH133_08305 | -
3-fumarylpyruvate fumarylhydrolase | H2O + 3-fumarylpyruvate ⇌ H(+) + pyruvate + fumarate(2-) | intracellular | 3.7.1.-, 3.7.1.20, 3.7.1.5 | AGROH133_06220 | -
4-fumarylacetoacetate fumarylhydrolase | H2O + 4-fumarylacetoacetate(2-) ⇌ H(+) + acetoacetate + fumarate(2-) | intracellular | 3.7.1.2 | MetaCyc_GH59_2705_MONOMER or MetaCyc_GH59_1489_MONOMER | -
4-Maleylacetoacetate cis-trans-isomerase | 4-maleylacetoacetate ⇌ 4-fumarylacetoacetate(2-) | intracellular | 5.2.1.2 | - | -

Genes: AGROH133_13891, MetaCyc_GH59_4635_MONOMER, AGROH133_11459, AGROH133_11658, AGROH133_14738, MetaCyc_GH59_2089_MONOMER, MetaCyc_GH59_2860_MONOMER, MetaCyc_GH59_3631_MONOMER, MetaCyc_GH59_3723_MONOMER, MetaCyc_GH59_4843_MONOMER, MetaCyc_GH59_5141_MONOMER, AGROH133_04112, AGROH133_06548, MetaCyc_GH59_2088_MONOMER, MetaCyc_GH59_3984_MONOMER, MetaCyc_GH59_4005_MONOMER, MetaCyc_GH59_4351_MONOMER, MetaCyc_GH59_572_MONOMER, MetaCyc_GH59_1559_MONOMER, MetaCyc_GH59_1634_MONOMER, MetaCyc_GH59_2098_MONOMER, AGROH133_07677, AGROH133_12512, AGROH133_04997, AGROH133_08660, AGROH133_11937, AGROH133_14154, MetaCyc_GH59_4790_MONOMER, AGROH133_05001, AGROH133_14153, AGROH133_14269, MetaCyc_GH59_4789_MONOMER, MetaCyc_GH59_960_MONOMER, AGROH133_08305, AGROH133_06220, MetaCyc_GH59_2894_MONOMER, MetaCyc_GH59_3629_MONOMER, MetaCyc_GH59_3979_MONOMER, MetaCyc_GH59_4309_MONOMER, MetaCyc_GH59_4405_MONOMER, MetaCyc_GH59_5314_MONOMER, MetaCyc_GH59_5328_MONOMER, MetaCyc_GH59_2168_MONOMER, MetaCyc_GH59_2705_MONOMER, MetaCyc_GH59_1489_MONOMER

Subsystem: Tyrosine metabolism